One subsystem of SRR9219827.asm1 (Gibbons-Lab/2021_microbiome_course_data), a genome-scale metabolic model of an organism or community that the file does not name: 5 reactions and 4 genes.
The model file names no subsystems; reactions are grouped by the subsystem or pathway that their identifiers have in BiGG, VMH, KEGG or MetaCyc, so a group may be only a fragment of its pathway.

reaction | equation | compartment | EC | gene rule | PMID
4 amino 5 hydroxymethyl 2 methylpyrimidine synthetase | 5-amino-1-(5-phospho-D-ribosyl)imidazole + 2 H+ => 4-Amino-5-hydroxymethyl-2-methylpyrimidine + Glycolaldehyde + Phosphate | cytosol | - | k141_29_340 | -
Thiamin phosphatase | H2O + Thiamin monophosphate => Phosphate + Thiamin | cytosol | 3.1.3.2 | - | -
Thiamine diphosphokinase | ATP + Thiamin => AMP + H+ + Thiamine diphosphate | cytosol | 2.7.6.2 | k141_23_108 | -
Thiaminase | H2O + Thiamin => 4-Amino-5-hydroxymethyl-2-methylpyrimidine + 4-Methyl-5-(2-hydroxyethyl)-thiazole + H+ | cytosol | 3.5.99.2 | k141_14_164 | -
Thiazole synthesis from xylulose | L-Cysteine + 1-deoxy-D-xylulose + Oxidized ferredoxin + L-Tyrosine => 4-Hydroxy-benzyl alcohol + 4-Methyl-5-(2-hydroxyethyl)-thiazole + CO2 + Reduced ferredoxin + H2O + 2 H+ + Ammonium + Pyruvate | cytosol | - | k141_33_7 | -

Subsystem: Thiamine metabolism